NAD Metabolism in Escherichia coli UTI89
Subsystem of Escherichia coli UTI89 UPEC (Bhagyasri20/ScRNA_seq), a genome-scale metabolic model of Escherichia coli UTI89. It holds 6 reactions and 11 genes.
The model file names no subsystems; reactions are grouped by the subsystem or pathway that their identifiers have in BiGG, VMH, KEGG or MetaCyc, so a group may be only a fragment of its pathway.

1. NAD(P) transhydrogenase (B-specific)
   NAD+ + NADPH <=> NADH + NADP+  (cytosol)
   Genes: (364106.8.peg.1835 and 364106.8.peg.1836) or 364106.8.peg.4443

2. L-aspartate oxidase
   L-aspartate + FMN => Reduced FMN + H+ + Iminoaspartate  (cytosol)
   Genes: 364106.8.peg.2896

3. NMN phosphatase
   ADP + H+ + NMN => ATP-energy + N-Ribosylnicotinamide  (cytosol)
   Genes: 364106.8.peg.4506 or 364106.8.peg.5026

4. Purine-Nucleoside Phosphorylase, EC 2.4.2, 2.4.2.1
   phosphate + N-Ribosylnicotinamide <=> H+ + Nicotinamide + Alpha-D-ribose 1-phosphate  (cytosol)
   Genes: 364106.8.peg.5020

5. Nucleotide phosphatase, EC 2.4.2.1
   H+ + Nicotinate + Alpha-D-ribose 1-phosphate <=> Nicotinate-D-ribonucleoside + phosphate  (cytosol)
   Genes: 364106.8.peg.5020

6. Nicotinate D-Ribonucleotide Phosphohydrolase, EC 3.1.3.-, 3.1.3.5
   H2O + Nicotinate-D-ribonucleotide => Nicotinate-D-ribonucleoside + phosphate  (cytosol)
   Genes: (364106.8.peg.4416 and 364106.8.peg.4417 and 364106.8.peg.4419) or 364106.8.peg.614